Transport in Wolbachia endosymbiont of Drosophila melanogaster wMel
Subsystem of EMBL GEMs Wolbachia endosymbiont of Drosophila melanogaster wMel, a genome-scale metabolic model of Wolbachia endosymbiont of Drosophila melanogaster wMel. It holds 38 reactions and 10 genes.
The model file names no subsystems; reactions are grouped by the subsystem or pathway that their identifiers have in BiGG, VMH, KEGG or MetaCyc, so a group may be only a fragment of its pathway.

1. Adenosine transport in via proton symport
   Adenosine [extracellular space] + H+ [extracellular space] → Adenosine [cytosol] + H+ [cytosol]

2. L asparagine reversible transport via proton symport
   L-Asparagine [extracellular space] + H+ [extracellular space] ⇌ L-Asparagine [cytosol] + H+ [cytosol]

3. Calcium transport inout via proton antiporter
   Calcium [cytosol] + H+ [extracellular space] ⇌ H+ [cytosol] + Calcium [extracellular space]

4. Citrate transport in via Zn complex
   Citrate [extracellular space] + H+ [extracellular space] + Zinc [extracellular space] → Citrate [cytosol] + H+ [cytosol] + Zinc [cytosol]

5. Chloride transport via proton antiport (2:1) (periplasm)
   H+ [cytosol] + 2 Chloride [extracellular space] ⇌ 2 Chloride [cytosol] + H+ [extracellular space]

6. CMP transport inout via proton symport
   CMP [extracellular space] + H+ [extracellular space] ⇌ CMP [cytosol] + H+ [cytosol]

7. COAt
   CoA [extracellular space] ⇌ CoA [cytosol]

8. Cobalt (Co+2) transport via diffusion (extracellular to cytoplasm)
   Co2+ [cytosol] ⇌ Co2+ [extracellular space]

9. Copper transport via ABC system, EC 3.6.3.4
   ATP [cytosol] + H2O [cytosol] + Cu2+ [extracellular space] → ADP [cytosol] + Cu2+ [cytosol] + H+ [cytosol] + Phosphate [cytosol]

10. Cys Gly transport in via symport
   Cys-Gly [extracellular space] + H+ [extracellular space] → Cys-Gly [cytosol] + H+ [cytosol]

11. D-alanine transport via proton symport
   D-Alanine [extracellular space] + H+ [extracellular space] ⇌ D-Alanine [cytosol] + H+ [cytosol]
   Genes: QL052_RS05185 [WP_010963005_1] or QL052_RS05190 [WP_010963006_1]

12. D-serine transport via proton symport
   H+ [extracellular space] + D-Serine [extracellular space] ⇌ H+ [cytosol] + D-Serine [cytosol]
   Genes: QL052_RS05190 [WP_010963006_1]

13. Iron (II) transport via ABC system
   ATP [cytosol] + H2O [cytosol] + Fe2+ [extracellular space] → ADP [cytosol] + Fe2+ [cytosol] + H+ [cytosol] + Phosphate [cytosol]
   Genes: cgtA [WP_010962633_1]

14. Folate transport via proton simport
   H+ [extracellular space] + Folate [extracellular space] ⇌ H+ [cytosol] + Folate [cytosol]

15. Glucose 1 phosphate transport via phosphate antiport
   2 Phosphate [cytosol] + D-Glucose 1-phosphate [extracellular space] → D-Glucose 1-phosphate [cytosol] + 2 Phosphate [extracellular space]

16. D-glucuronate transport via proton symport, reversible
   D-Glucuronate [extracellular space] + H+ [extracellular space] ⇌ D-Glucuronate [cytosol] + H+ [cytosol]

17. L glutamate transport via proton symport  reversible
   L-Glutamate [extracellular space] + H+ [extracellular space] ⇌ L-Glutamate [cytosol] + H+ [cytosol]
   Genes: QL052_RS01110 [WP_010962449_1]

18. Glycerol 3 phosphate transport in via proton symport
   Glycerol 3-phosphate [extracellular space] + H+ [extracellular space] → Glycerol 3-phosphate [cytosol] + H+ [cytosol]
   Genes: QL052_RS03025 [WP_006280071_1]

19. Glycine betaine transport via proton symport, reversible
   Glycine betaine [extracellular space] + H+ [extracellular space] ⇌ Glycine betaine [cytosol] + H+ [cytosol]

20. Glycerol-3-phosphate : phosphate antiporter
   Phosphate [cytosol] + Glycerol 3-phosphate [extracellular space] → Glycerol 3-phosphate [cytosol] + Phosphate [extracellular space]
   Genes: QL052_RS03025 [WP_006280071_1]

21. Hexadecanoate transport via proton symport
   H+ [periplasm] + Hexadecanoate (n-C16:0) [periplasm] → H+ [cytosol] + Hexadecanoate (n-C16:0) [cytosol]

22. Ydroxyphenylacetate transport in via proton symporter
   H+ [extracellular space] + 4-Hydroxyphenylacetate [extracellular space] ⇌ H+ [cytosol] + 4-Hydroxyphenylacetate [cytosol]

23. L isoleucine reversible transport via proton symport
   H+ [extracellular space] + L-Isoleucine [extracellular space] ⇌ H+ [cytosol] + L-Isoleucine [cytosol]

24. L-leucine transport via ABC system
   ATP [cytosol] + H2O [cytosol] + L-Leucine [extracellular space] → ADP [cytosol] + H+ [cytosol] + L-Leucine [cytosol] + Phosphate [cytosol]

25. Magnesium transport in/out via permease (no H+)
   Magnesium [extracellular space] → Magnesium [cytosol]
   Genes: mgtE [WP_010962545_1]

26. Manganese transport in via proton symport
   H+ [extracellular space] + Mn2+ [extracellular space] → H+ [cytosol] + Mn2+ [cytosol]

27. Nitrate transport in via nitrite antiport
   Nitrite [cytosol] + Nitrate [extracellular space] → Nitrate [cytosol] + Nitrite [extracellular space]

28. Octadecanoate transport via proton symport
   H+ [periplasm] + Octadecanoate (n-C18:0) [periplasm] → H+ [cytosol] + Octadecanoate (n-C18:0) [cytosol]

29. Octadecenoate transport via proton symport
   H+ [periplasm] + Octadecenoate (n-C18:1) [periplasm] → H+ [cytosol] + Octadecenoate (n-C18:1) [cytosol]

30. L phenylalanine reversible transport via proton symport
   H+ [extracellular space] + L-Phenylalanine [extracellular space] ⇌ H+ [cytosol] + L-Phenylalanine [cytosol]

31. Phosphate transport via ABC system, EC 3.6.3.27
   ATP [cytosol] + H2O [cytosol] + Phosphate [extracellular space] → ADP [cytosol] + H+ [cytosol] + 2 Phosphate [cytosol]
   Genes: pstB [WP_010962543_1] or (pstB [WP_010962543_1] and QL052_RS02400 [WP_010962546_1] and QL052_RS05060 [WP_010962988_1] and pstC [WP_038228098_1])

32. Sulfur diffusion
   Sulfur [extracellular space] ⇌ Sulfur [cytosol]
   Genes: none (spontaneous)

33. Sulfate transport via ABC system, EC 3.6.3.25
   ATP [cytosol] + H2O [cytosol] + Sulfate [extracellular space] → ADP [cytosol] + H+ [cytosol] + Phosphate [cytosol] + Sulfate [cytosol]

34. Thymine transport inout via proton symport
   H+ [extracellular space] + Thymine [extracellular space] ⇌ H+ [cytosol] + Thymine [cytosol]

35. L tryptophan reversible transport via proton symport
   H+ [extracellular space] + L-Tryptophan [extracellular space] ⇌ H+ [cytosol] + L-Tryptophan [cytosol]

36. Tetradecanoate transport via proton symport
   H+ [periplasm] + Tetradecanoate (n-C14:0) [periplasm] → H+ [cytosol] + Tetradecanoate (n-C14:0) [cytosol]

37. L tyrosine reversible transport via proton symport
   H+ [extracellular space] + L-Tyrosine [extracellular space] ⇌ H+ [cytosol] + L-Tyrosine [cytosol]

38. L-valine transport via ABC system
   ATP [cytosol] + H2O [cytosol] + L-Valine [extracellular space] → ADP [cytosol] + H+ [cytosol] + Phosphate [cytosol] + L-Valine [cytosol]